Metabolic pathways - Streptococcus pyogenes MGAS315 (serotype M3) (part 4 of 4)
KEGG pathway spg01100
Organism: Streptococcus pyogenes MGAS315 (serotype M3) (Prokaryotes > Bacteria > Bacilli > Streptococcus)
Genes are placed on KEGG's reference pathway by orthology. The organism may not use every step.

## Further reactions
  D-Tagatose 6-phosphate <=> D-Tagatose 1,6-bisphosphate. D-Tagatose 6-phosphate + ATP <=> D-Tagatose 1,6-bisphosphate + ADP (R03236, EC 2.7.1.11, 2.7.1.144). Catalysed by 6-phosphofructokinase 1: pfk; tagatose 6-phosphate kinase: lacC.2 (SpyM3_1657).
  D-Tagatose 1,6-bisphosphate <=> D-Glyceraldehyde 3-phosphate. D-Tagatose 1,6-bisphosphate <=> Glycerone phosphate + D-Glyceraldehyde 3-phosphate (R01069, EC 4.1.2.40). Catalysed by tagatose 1,6-diphosphate aldolase: lacD.1 (SpyM3_1482), lacD.2 (SpyM3_1656).
  D-Tagatose 6-phosphate <=> D-Tagatose 1,6-bisphosphate. CTP + D-Tagatose 6-phosphate <=> CDP + D-Tagatose 1,6-bisphosphate (R03237, EC 2.7.1.11). Catalysed by 6-phosphofructokinase 1: pfk.
  D-Tagatose 6-phosphate <=> D-Tagatose 1,6-bisphosphate. UTP + D-Tagatose 6-phosphate <=> UDP + D-Tagatose 1,6-bisphosphate (R03238, EC 2.7.1.11). Catalysed by 6-phosphofructokinase 1: pfk.
  D-Tagatose 6-phosphate <=> D-Tagatose 1,6-bisphosphate. ITP + D-Tagatose 6-phosphate <=> IDP + D-Tagatose 1,6-bisphosphate (R03239, EC 2.7.1.11). Catalysed by 6-phosphofructokinase 1: pfk.
  myo-Inositol 4-phosphate <=> myo-Inositol. myo-Inositol 4-phosphate + H2O <=> myo-Inositol + Orthophosphate (R01186, EC 3.1.3.25). Catalysed by myo-inositol-1(or 4)-monophosphatase: SpyM3_0883.
  Glycerone <=> Glycerol. Glycerol + NAD+ <=> Glycerone + NADH + H+ (R01034, EC 1.1.1.6). Catalysed by glycerol dehydrogenase: gldA (SpyM3_1747).
  3,4-Dihydroxymandelaldehyde <=> 3,4-Dihydroxyphenylethyleneglycol. 3,4-Dihydroxyphenylethyleneglycol + NAD+ <=> 3,4-Dihydroxymandelaldehyde + NADH + H+ (R04880, EC 1.1.1.1). Catalysed by acetaldehyde dehydrogenase / alcohol dehydrogenase: adh2; alcohol dehydrogenase, propanol-preferring: adh1.
  3'-Phosphoadenylyl sulfate <=> Adenylyl sulfate. 3'-Phosphoadenylyl sulfate + H2O <=> Adenylyl sulfate + Orthophosphate (R00508, EC 3.1.3.7). Catalysed by bifunctional oligoribonuclease and PAP phosphatase NrnA: SpyM3_0470.
  Lactose <=> alpha-D-Glucose + D-Galactose. Lactose + H2O <=> alpha-D-Glucose + D-Galactose (R01678, EC 3.2.1.23). Catalysed by beta-galactosidase: SpyM3_1285.
  Lactose <=> Lactose 6'-phosphate. Protein N(pi)-phospho-L-histidine + Lactose <=> Protein histidine + Lactose 6'-phosphate (R04393, EC 2.7.1.207). Catalysed by lactose PTS system EIIA component: lacF (SpyM3_1655); lactose PTS system EIICB component: lacE (SpyM3_1654).
  Lactose 6'-phosphate <=> D-Galactose 6-phosphate. Lactose 6'-phosphate + H2O <=> beta-D-Glucose + D-Galactose 6-phosphate (R03256, EC 3.2.1.85). Catalysed by 6-phospho-beta-galactosidase: lacG (SpyM3_1653).
  D-Galactose 6-phosphate <=> D-Tagatose 6-phosphate (R03240, EC 5.3.1.26). Catalysed by galactose-6-phosphate isomerase: lacB.1 (SpyM3_1484), lacA.1 (SpyM3_1485), lacB.2 (SpyM3_1658), lacA.2 (SpyM3_1659).
  Raffinose <=> Melibiose. Raffinose + H2O <=> Melibiose + D-Fructose (R02410, EC 3.2.1.26). Catalysed by beta-fructofuranosidase: scrB.
  Stachyose <=> D-Gal alpha 1->6D-Gal alpha 1->6D-Glucose. Stachyose + H2O <=> D-Gal alpha 1->6D-Gal alpha 1->6D-Glucose + D-Fructose (R03635, EC 3.2.1.26). Catalysed by beta-fructofuranosidase: scrB.
  sn-Glycerol 3-phosphate <=> Glycerone phosphate. sn-Glycerol 3-phosphate + NAD+ <=> Glycerone phosphate + NADH + H+ (R00842, EC 1.1.1.94). Catalysed by glycerol-3-phosphate dehydrogenase (NAD(P)+): gpdA (SpyM3_0161).
  sn-Glycerol 3-phosphate <=> Glycerone phosphate. sn-Glycerol 3-phosphate + NADP+ <=> Glycerone phosphate + NADPH + H+ (R00844, EC 1.1.1.94). Catalysed by glycerol-3-phosphate dehydrogenase (NAD(P)+): gpdA.
  sn-Glycerol 3-phosphate <=> Glycerone phosphate. sn-Glycerol 3-phosphate + Oxygen <=> Glycerone phosphate + Hydrogen peroxide (R00846, EC 1.1.3.21). Catalysed by alpha-glycerophosphate oxidase: glpO (SpyM3_1467).
  sn-Glycerol 3-phosphate <=> Glycerol. ATP + Glycerol <=> ADP + sn-Glycerol 3-phosphate (R00847, EC 2.7.1.30). Catalysed by glycerol kinase: glpK (SpyM3_1468).
  sn-Glycerol 3-phosphate <=> 1-Acyl-sn-glycerol 3-phosphate. Acyl phosphate + sn-Glycerol 3-phosphate <=> 1-Acyl-sn-glycerol 3-phosphate + Orthophosphate (R12241, EC 2.3.1.275). Catalysed by acyl phosphate:glycerol-3-phosphate acyltransferase: SpyM3_0623.
  1,2-Diacyl-sn-glycerol <=> Phosphatidate. ATP + 1,2-Diacyl-sn-glycerol <=> ADP + Phosphatidate (R02240, EC 2.7.1.107). Catalysed by diacylglycerol kinase (ATP): SpyM3_0492.
  Diglucosyldiacylglycerol <=> Glycerophosphoglycoglycerolipid. Phosphatidylglycerol + Diglucosyldiacylglycerol <=> 1,2-Diacyl-sn-glycerol + Glycerophosphoglycoglycerolipid (R05081, EC 2.7.8.20). Catalysed by lipoteichoic acid synthase: SpyM3_0541.
  1,2-Diacyl-sn-glycerol <=> 1,2-Diacyl-3-alpha-D-glucosyl-sn-glycerol. UDP-glucose + 1,2-Diacyl-sn-glycerol <=> UDP + 1,2-Diacyl-3-alpha-D-glucosyl-sn-glycerol (R10850, EC 2.4.1.337). Catalysed by 1,2-diacylglycerol 3-alpha-glucosyltransferase: SpyM3_0364.
  1,2-Diacyl-3-alpha-D-glucosyl-sn-glycerol <=> alpha-Kojibiosyldiacylglycerol. UDP-glucose + 1,2-Diacyl-3-alpha-D-glucosyl-sn-glycerol <=> UDP + alpha-Kojibiosyldiacylglycerol (R05164, EC 2.4.1.208). Catalysed by 1,2-diacylglycerol-3-alpha-glucose alpha-1,2-glucosyltransferase: SpyM3_0363.
  alpha-Kojibiosyldiacylglycerol <=> Glycerophosphoglycoglycerolipid. Phosphatidylglycerol + alpha-Kojibiosyldiacylglycerol <=> 1,2-Diacyl-sn-glycerol + Glycerophosphoglycoglycerolipid (R10849, EC 2.7.8.20). Catalysed by lipoteichoic acid synthase: SpyM3_0541.
  N-Acetyl-D-glucosamine 6-phosphate <=> D-Glucosamine 6-phosphate. N-Acetyl-D-glucosamine 6-phosphate + H2O <=> D-Glucosamine 6-phosphate + Acetate (R02059, EC 3.5.1.25). Catalysed by N-acetylglucosamine-6-phosphate deacetylase: nagA (SpyM3_1475).
  N-Acetyl-D-glucosamine 6-phosphate <=> N-Acetyl-D-mannosamine 6-phosphate (R02087, EC 5.1.3.9). Catalysed by N-acylglucosamine-6-phosphate 2-epimerase: SpyM3_0179.
  CDP-diacylglycerol <=> Phosphatidylglycerophosphate. CDP-diacylglycerol + sn-Glycerol 3-phosphate <=> CMP + Phosphatidylglycerophosphate (R01801, EC 2.7.8.5). Catalysed by CDP-diacylglycerol---glycerol-3-phosphate 3-phosphatidyltransferase: pgsA (SpyM3_1847).
  Phosphatidylglycerophosphate <=> Phosphatidylglycerol. Phosphatidylglycerophosphate + H2O <=> Phosphatidylglycerol + Orthophosphate (R02029, EC 3.1.3.27). Catalysed by phosphatidylglycerophosphatase: SpyM3_0223.
  Cardiolipin <=> Phosphatidylglycerol. 2 Phosphatidylglycerol <=> Cardiolipin + Glycerol (R07390, EC 2.7.8.-). Catalysed by cardiolipin synthase A/B: SpyM3_0852.
  D-Glucose 6-phosphate <=> D-Glucose. ATP + D-Glucose <=> ADP + D-Glucose 6-phosphate (R00299, EC 2.7.1.2). Catalysed by glucokinase: glcK.
  D-Glucose 6-phosphate <=> D-Fructose 6-phosphate (R00771, EC 5.3.1.9). Catalysed by glucose-6-phosphate isomerase: pgi.
  Lactosylceramide <=> Glucosylceramide. Lactosylceramide + H2O <=> Glucosylceramide + D-Galactose (R03355, EC 3.2.1.23). Catalysed by beta-galactosidase: SpyM3_1285.
  Cys-Gly <=> Glycine + L-Cysteine. Cys-Gly + H2O <=> L-Cysteine + Glycine (R00899, EC 3.4.11.2). Catalysed by aminopeptidase N: pepN (SpyM3_0875).
  Glutathione <=> R-S-Glutathione. RX + Glutathione <=> Halide + R-S-Glutathione (R03522, EC 2.5.1.18). Catalysed by glutathione S-transferase: SpyM3_0631.
  R-S-Cysteinylglycine <=> S-Substituted L-cysteine. R-S-Cysteinylglycine + H2O <=> S-Substituted L-cysteine + Glycine (R04951, EC 3.4.11.2). Catalysed by aminopeptidase N: pepN.
  Glutathione disulfide <=> Glutathione. 2 Glutathione + NADP+ <=> Glutathione disulfide + NADPH + H+ (R00115, EC 1.8.1.7). Catalysed by glutathione reductase (NADPH): gor (SpyM3_0546).
  Glutathione disulfide <=> Glutathione. Hydrogen peroxide + 2 Glutathione <=> Glutathione disulfide + 2 H2O (R00274, EC 1.11.1.9). Catalysed by glutathione peroxidase: SpyM3_0428.
  4-Hydroxy-2-oxoglutarate <=> Glyoxylate. 4-Hydroxy-2-oxoglutarate <=> Pyruvate + Glyoxylate (R00470, EC 4.1.3.42). Catalysed by 2-dehydro-3-deoxyphosphogluconate aldolase / (4S)-4-hydroxy-2-oxoglutarate aldolase: kgdA.
  L-Asparagine <=> L-Aspartate. ATP + L-Aspartate + Ammonia <=> AMP + Diphosphate + L-Asparagine (R00483, EC 6.3.1.1). Catalysed by aspartate--ammonia ligase: asnA (SpyM3_1190).
  L-Asparagine <=> L-Aspartate. L-Asparagine + H2O <=> L-Aspartate + Ammonia (R00485, EC 3.5.1.1). Catalysed by L-asparaginase: asnB (SpyM3_1548).
  ITP <=> IMP. ITP + H2O <=> IMP + Diphosphate (R00720, EC 3.6.1.66). Catalysed by XTP/dITP diphosphohydrolase: SpyM3_0263.
  Ethanol <=> Acetaldehyde. Ethanol + NAD+ <=> Acetaldehyde + NADH + H+ (R00754, EC 1.1.1.1). Catalysed by acetaldehyde dehydrogenase / alcohol dehydrogenase: adh2; alcohol dehydrogenase, propanol-preferring: adh1.
  ADP-ribose <=> D-Ribose 5-phosphate. ADP-ribose + H2O <=> AMP + D-Ribose 5-phosphate (R01054, EC 3.6.1.13, 3.6.1.-). Catalysed by ADP-ribose diphosphatase: SpyM3_0313.
  Butanal <=> Butanoyl-CoA. Butanal + CoA + NAD+ <=> Butanoyl-CoA + NADH + H+ (R01172, EC 1.2.1.10). Catalysed by acetaldehyde dehydrogenase / alcohol dehydrogenase: adh2.
  L-Asparagine <=> 2-Oxosuccinamate. L-Asparagine + 2-Oxo acid <=> 2-Oxosuccinamate + L-Amino acid (R01346, EC 2.6.1.14). Catalysed by asparagine---oxo-acid transaminase: aspC (SpyM3_0460).
  Deoxycytidine <=> dCMP. dCMP + H2O <=> Deoxycytidine + Orthophosphate (R01664, EC 3.1.3.5). Catalysed by 5'-nucleotidase: SpyM3_0591.
  Butanoic acid <=> Butanoyl-CoA. Butanoyl-CoA + Acetate <=> Butanoic acid + Acetyl-CoA (R01179, EC 2.8.3.8). Catalysed by acetate CoA/acetoacetate CoA-transferase alpha subunit: atoD.2, atoD.1; acetate CoA/acetoacetate CoA-transferase beta subunit: SpyM3_0110, atoA.
  (R)-S-Lactoylglutathione <=> (R)-Lactate. (R)-S-Lactoylglutathione + H2O <=> Glutathione + (R)-Lactate (R01736, EC 3.1.2.6). Catalysed by hydroxyacylglutathione hydrolase: SpyM3_0457.
  (S)-Lactaldehyde <=> Methylglyoxal. (S)-Lactaldehyde + NAD+ <=> Methylglyoxal + NADH + H+ (R10715, EC 1.1.1.6). Catalysed by glycerol dehydrogenase: gldA.
  Nicotinamide-beta-riboside <=> Nicotinamide. Nicotinamide-beta-riboside + Orthophosphate <=> Nicotinamide + alpha-D-Ribose 1-phosphate (R02294, EC 2.4.2.1). Catalysed by purine-nucleoside phosphorylase: punA; purine-nucleoside phosphorylase: deoD2.
  Nicotinamide-beta-riboside <=> Nicotinamide D-ribonucleotide. Nicotinamide D-ribonucleotide + H2O <=> Nicotinamide-beta-riboside + Orthophosphate (R02323, EC 3.1.3.5). Catalysed by 5'-nucleotidase: SpyM3_0591.
  Nicotinamide D-ribonucleotide <=> NAD+. ATP + Nicotinamide D-ribonucleotide <=> Diphosphate + NAD+ (R00137, EC 2.7.7.18). Catalysed by nicotinate-nucleotide adenylyltransferase: SpyM3_0226.
  Deoxycytidine <=> Deoxyuridine. Deoxycytidine + H2O <=> Deoxyuridine + Ammonia (R02485, EC 3.5.4.5). Catalysed by cytidine deaminase: cdd.
  Deoxyuridine <=> dUMP. ATP + Deoxyuridine <=> ADP + dUMP (R02099, EC 2.7.1.21). Catalysed by thymidine kinase: tdk.
  Deoxyuridine <=> dUMP. dUMP + H2O <=> Deoxyuridine + Orthophosphate (R02102, EC 3.1.3.5). Catalysed by 5'-nucleotidase: SpyM3_0591.
  Deoxyuridine <=> Uracil. Deoxyuridine + Orthophosphate <=> Uracil + 2-Deoxy-D-ribose 1-phosphate (R02484, EC 2.4.2.3, 2.4.2.1). Catalysed by uridine phosphorylase: udp; purine-nucleoside phosphorylase: punA; purine-nucleoside phosphorylase: deoD2.
  (R)-S-Lactoylglutathione <=> Methylglyoxal. (R)-S-Lactoylglutathione <=> Glutathione + Methylglyoxal (R02530, EC 4.4.1.5). Catalysed by lactoylglutathione lyase: gloA (SpyM3_0359).
  beta-D-Fructose 6-phosphate <=> alpha-D-Glucose 6-phosphate. alpha-D-Glucose 6-phosphate <=> beta-D-Fructose 6-phosphate (R02740, EC 5.3.1.9). Catalysed by glucose-6-phosphate isomerase: pgi.
  2-Deoxy-D-ribose 1-phosphate <=> 2-Deoxy-D-ribose 5-phosphate (R02749, EC 5.4.2.7). Catalysed by phosphopentomutase: deoB.
  2-Deoxy-D-ribose 5-phosphate <=> D-Glyceraldehyde 3-phosphate. 2-Deoxy-D-ribose 5-phosphate <=> D-Glyceraldehyde 3-phosphate + Acetaldehyde (R01066, EC 4.1.2.4). Catalysed by deoxyribose-phosphate aldolase: deoC (SpyM3_1611).
  3-Oxoacyl-[acyl-carrier protein] <=> (3R)-3-Hydroxyacyl-[acyl-carrier protein]. (3R)-3-Hydroxyacyl-[acyl-carrier protein] + NADP+ <=> 3-Oxoacyl-[acyl-carrier protein] + NADPH + H+ (R02767, EC 1.1.1.100). Catalysed by 3-oxoacyl-[acyl-carrier protein] reductase: SpyM3_0309, fabG.
  (3R)-3-Hydroxyacyl-[acyl-carrier protein] <=> trans-2,3-Dehydroacyl-[acyl-carrier protein]. (3R)-3-Hydroxyacyl-[acyl-carrier protein] <=> trans-2,3-Dehydroacyl-[acyl-carrier protein] + H2O (R10208, EC 4.2.1.59). Catalysed by 3-hydroxyacyl-[acyl-carrier-protein] dehydratase: fabZ.
  UDP-N-acetylmuramoyl-L-alanine <=> UDP-N-acetylmuramoyl-L-alanyl-D-glutamate. ATP + UDP-N-acetylmuramoyl-L-alanine + D-Glutamate <=> ADP + Orthophosphate + UDP-N-acetylmuramoyl-L-alanyl-D-glutamate (R02783, EC 6.3.2.9). Catalysed by UDP-N-acetylmuramoylalanine--D-glutamate ligase: murD (SpyM3_1176).
  UDP-N-acetylmuramoyl-L-alanyl-D-glutamate <=> UDP-N-acetylmuramoyl-L-alanyl-gamma-D-glutamyl-L-lysine. ATP + UDP-N-acetylmuramoyl-L-alanyl-D-glutamate + L-Lysine <=> ADP + Orthophosphate + UDP-N-acetylmuramoyl-L-alanyl-gamma-D-glutamyl-L-lysine (R02786, EC 6.3.2.7). Catalysed by UDP-N-acetylmuramoyl-L-alanyl-D-glutamate-L-lysine ligase: murE (SpyM3_0284).
  UDP-N-acetylmuramoyl-L-alanyl-gamma-D-glutamyl-L-lysine <=> UDPMurNAc(oyl-L-Ala-D-gamma-Glu-L-Lys-D-Ala-D-Ala). ATP + UDP-N-acetylmuramoyl-L-alanyl-gamma-D-glutamyl-L-lysine + D-Alanyl-D-alanine <=> ADP + Orthophosphate + UDPMurNAc(oyl-L-Ala-D-gamma-Glu-L-Lys-D-Ala-D-Ala) (R04573, EC 6.3.2.10). Catalysed by UDP-N-acetylmuramoyl-tripeptide--D-alanyl-D-alanine ligase: murF.
  UDPMurNAc(oyl-L-Ala-D-gamma-Glu-L-Lys-D-Ala-D-Ala) <=> MurAc(oyl-L-Ala-D-gamma-Glu-L-Lys-D-Ala-D-Ala)-diphospho-undecaprenol. UDPMurNAc(oyl-L-Ala-D-gamma-Glu-L-Lys-D-Ala-D-Ala) + di-trans,poly-cis-Undecaprenyl phosphate <=> UMP + MurAc(oyl-L-Ala-D-gamma-Glu-L-Lys-D-Ala-D-Ala)-diphospho-undecaprenol (R05629, EC 2.7.8.13). Catalysed by phospho-N-acetylmuramoyl-pentapeptide-transferase: mraY.
  MurAc(oyl-L-Ala-D-gamma-Glu-L-Lys-D-Ala-D-Ala)-diphospho-undecaprenol <=> Undecaprenyl-diphospho-N-acetylmuramoyl-(N-acetylglucosamine)-L-alanyl-gamma-D-glutamyl-L-lysyl-D-alanyl-D-alanine. MurAc(oyl-L-Ala-D-gamma-Glu-L-Lys-D-Ala-D-Ala)-diphospho-undecaprenol + UDP-N-acetyl-alpha-D-glucosamine <=> Undecaprenyl-diphospho-N-acetylmuramoyl-(N-acetylglucosamine)-L-alanyl-gamma-D-glutamyl-L-lysyl-D-alanyl-D-alanine + UDP (R05662, EC 2.4.1.227). Catalysed by UDP-N-acetylglucosamine--N-acetylmuramyl-(pentapeptide) pyrophosphoryl-undecaprenol N-acetylglucosamine transferase: murG.
  Undecaprenyl-diphospho-N-acetylmuramoyl-(N-acetylglucosamine)-L-alanyl-gamma-D-glutamyl-L-lysyl-D-alanyl-D-alanine <=> Undecaprenyl-diphospho-N-acetylmuramoyl-(N-acetylglucosamine)-L-alanyl-D-isoglutaminyl-L-lysyl-D-alanyl-D-alanine. ATP + Undecaprenyl-diphospho-N-acetylmuramoyl-(N-acetylglucosamine)-L-alanyl-gamma-D-glutamyl-L-lysyl-D-alanyl-D-alanine + Ammonia <=> ADP + Orthophosphate + Undecaprenyl-diphospho-N-acetylmuramoyl-(N-acetylglucosamine)-L-alanyl-D-isoglutaminyl-L-lysyl-D-alanyl-D-alanine (R05030, EC 6.3.5.13). Catalysed by lipid II isoglutaminyl synthase (glutamine-hydrolysing): cobQ (SpyM3_0667); lipid II isoglutaminyl synthase (glutamine-hydrolysing): murC (SpyM3_0668).
  Undecaprenyl-diphospho-N-acetylmuramoyl-(N-acetylglucosamine)-L-alanyl-gamma-D-glutamyl-L-lysyl-D-alanyl-D-alanine <=> Undecaprenyl-diphospho-N-acetylmuramoyl-(N-acetylglucosamine)-L-alanyl-gamma-D-glutamyl-L-lysyl-(L-alanyl)-D-alanyl-D-alanine. L-Alanyl-tRNA + Undecaprenyl-diphospho-N-acetylmuramoyl-(N-acetylglucosamine)-L-alanyl-gamma-D-glutamyl-L-lysyl-D-alanyl-D-alanine <=> tRNA(Ala) + Undecaprenyl-diphospho-N-acetylmuramoyl-(N-acetylglucosamine)-L-alanyl-gamma-D-glutamyl-L-lysyl-(L-alanyl)-D-alanyl-D-alanine (R08779, EC 2.3.2.10). Catalysed by serine/alanine adding enzyme: murM.1 (SpyM3_0435), murM.2 (SpyM3_0846).
  Undecaprenyl-diphospho-N-acetylmuramoyl-(N-acetylglucosamine)-L-alanyl-gamma-D-glutamyl-L-lysyl-(L-alanyl)-D-alanyl-D-alanine <=> Undecaprenyl-diphospho-N-acetylmuramoyl-(N-acetylglucosamine)-L-alanyl-gamma-D-glutamyl-L-lysyl-(L-alanyl-L-alanyl)-D-alanyl-D-alanine. L-Alanyl-tRNA + Undecaprenyl-diphospho-N-acetylmuramoyl-(N-acetylglucosamine)-L-alanyl-gamma-D-glutamyl-L-lysyl-(L-alanyl)-D-alanyl-D-alanine <=> tRNA(Ala) + Undecaprenyl-diphospho-N-acetylmuramoyl-(N-acetylglucosamine)-L-alanyl-gamma-D-glutamyl-L-lysyl-(L-alanyl-L-alanyl)-D-alanyl-D-alanine (R08780, EC 2.3.2.-). Catalysed by alanine adding enzyme: murN (SpyM3_0434).
  XTP <=> Xanthosine 5'-phosphate. XTP + H2O <=> Xanthosine 5'-phosphate + Diphosphate (R02720, EC 3.6.1.66). Catalysed by XTP/dITP diphosphohydrolase: SpyM3_0263.
  Pantetheine <=> Pantetheine 4'-phosphate. ATP + Pantetheine <=> ADP + Pantetheine 4'-phosphate (R02971, EC 2.7.1.33). Catalysed by type I pantothenate kinase: coaA.
  3-Mercaptolactate <=> Mercaptopyruvate. 3-Mercaptolactate + NAD+ <=> Mercaptopyruvate + NADH + H+ (R03104, EC 1.1.1.27). Catalysed by L-lactate dehydrogenase: ldh.
  UDP-N-acetylmuramoyl-L-alanine <=> UDP-N-acetylmuramate. ATP + UDP-N-acetylmuramate + L-Alanine <=> ADP + Orthophosphate + UDP-N-acetylmuramoyl-L-alanine (R03193, EC 6.3.2.8). Catalysed by UDP-N-acetylmuramate--alanine ligase: murC.1 (SpyM3_0252).
  Carbamate <=> Carbamoyl phosphate. ATP + Carbamate <=> ADP + Carbamoyl phosphate (R01395, EC 2.7.2.2, 6.3.5.5). Catalysed by carbamate kinase: arcC; carbamoyl-phosphate synthase large subunit: carB; carbamoyl-phosphate synthase small subunit: carA.
  L-Selenocysteine <=> L-Alanine + Hydrogen selenide. L-Selenocysteine + Reduced acceptor <=> Hydrogen selenide + L-Alanine + Acceptor (R03599, EC 4.4.1.16). Catalysed by cysteine desulfurase / selenocysteine lyase: SpyM3_0210.
  Glutaminyl-tRNA <=> L-Glutamyl-tRNA(Gln). Glutaminyl-tRNA + L-Glutamate + Orthophosphate + ADP <=> L-Glutamyl-tRNA(Gln) + L-Glutamine + ATP + H2O (R03905, EC 6.3.5.7). Catalysed by aspartyl-tRNA(Asn)/glutamyl-tRNA(Gln) amidotransferase subunit A: gatA (SpyM3_1540); aspartyl-tRNA(Asn)/glutamyl-tRNA(Gln) amidotransferase subunit B: gatB (SpyM3_1539); aspartyl-tRNA(Asn)/glutamyl-tRNA(Gln) amidotransferase subunit C: gatC (SpyM3_1541).
  L-Glutamyl-tRNA(Gln) <=> L-Glutamate. ATP + L-Glutamate + tRNA(Gln) <=> AMP + Diphosphate + L-Glutamyl-tRNA(Gln) (R03651, EC 6.1.1.24). Catalysed by nondiscriminating glutamyl-tRNA synthetase: gluS.
  L-Selenocystathionine <=> Selenohomocysteine. L-Selenocystathionine + H2O <=> Selenohomocysteine + Ammonia + Pyruvate (R04941, EC 4.4.1.13). Catalysed by cysteine-S-conjugate beta-lyase: metB.
  L-Selenomethionine <=> Selenomethionyl-tRNA(Met). ATP + L-Selenomethionine + tRNA(Met) <=> AMP + Diphosphate + Selenomethionyl-tRNA(Met) (R04773, EC 6.1.1.10). Catalysed by methionyl-tRNA synthetase: metS (SpyM3_0300).
  trans-3-Chloroallyl aldehyde <=> trans-3-Chloro-2-propene-1-ol. trans-3-Chloro-2-propene-1-ol + NAD+ <=> trans-3-Chloroallyl aldehyde + NADH + H+ (R05233, EC 1.1.1.1). Catalysed by acetaldehyde dehydrogenase / alcohol dehydrogenase: adh2; alcohol dehydrogenase, propanol-preferring: adh1.
  cis-3-Chloroallyl aldehyde <=> cis-3-Chloro-2-propene-1-ol. cis-3-Chloro-2-propene-1-ol + NAD+ <=> cis-3-Chloroallyl aldehyde + NADH + H+ (R05234, EC 1.1.1.1). Catalysed by acetaldehyde dehydrogenase / alcohol dehydrogenase: adh2; alcohol dehydrogenase, propanol-preferring: adh1.
  4-Chlorocatechol <=> 5-Chloro-2-hydroxymuconic semialdehyde. 4-Chlorocatechol + Oxygen <=> 5-Chloro-2-hydroxymuconic semialdehyde (R05406, EC 1.13.11.2). Catalysed by catechol 2,3-dioxygenase: SpyM3_1789.
  (R)-Lipoate <=> Lipoyl-AMP. ATP + (R)-Lipoate <=> Diphosphate + Lipoyl-AMP (R07770, EC 6.3.1.20). Catalysed by lipoate---protein ligase: SpyM3_0666, lplA.
  N-Acetyl-D-galactosamine <=> N-Acetyl-D-galactosamine 6-phosphate. N-Acetyl-D-galactosamine + Protein N(pi)-phospho-L-histidine <=> N-Acetyl-D-galactosamine 6-phosphate + Protein histidine (R08366, EC 2.7.1.-). Catalysed by N-acetylgalactosamine PTS system EIIA component: agaF (SpyM3_0447); N-acetylgalactosamine PTS system EIIB component: agaV (SpyM3_0445); N-acetylgalactosamine PTS system EIIC component: agaW (SpyM3_0444); N-acetylgalactosamine PTS system EIID component: agaD (SpyM3_0443).
  D-Galactosamine <=> D-Galactosamine 6-phosphate. D-Galactosamine + Protein N(pi)-phospho-L-histidine <=> D-Galactosamine 6-phosphate + Protein histidine (R08367, EC 2.7.1.-). Catalysed by N-acetylgalactosamine PTS system EIIA component: agaF.
  scyllo-Inositol <=> 2,4,6/3,5-Pentahydroxycyclohexanone. scyllo-Inositol + NADP+ <=> 2,4,6/3,5-Pentahydroxycyclohexanone + NADPH + H+ (R09954, EC 1.1.1.-). Catalysed by scyllo-inositol 2-dehydrogenase (NADP+): SpyM3_0310.
  Linamarin <=> Acetone cyanohydrin. Linamarin + H2O <=> Acetone cyanohydrin + beta-D-Glucose (R10040, EC 3.2.1.21). Catalysed by beta-glucosidase: SpyM3_1293.
  Maltose 6'-phosphate <=> Maltose. Maltose 6'-phosphate + H2O <=> Maltose + Orthophosphate (R10486, EC 3.1.3.90). Catalysed by maltose 6'-phosphate phosphatase: rgfB (SpyM3_1707).
  Propan-2-ol <=> Acetone. Propan-2-ol + NAD+ <=> Acetone + NADH + H+ (R10703, EC 1.1.1.-). Catalysed by alcohol dehydrogenase: SpyM3_0772.
  Propane-1,2-diol <=> Hydroxyacetone. Propane-1,2-diol + NAD+ <=> Hydroxyacetone + NADH + H+ (R10717, EC 1.1.1.6). Catalysed by glycerol dehydrogenase: gldA.
  (S)-2-Aminobutanoate <=> 2-Oxobutanoate. (S)-2-Aminobutanoate + 2-Oxoglutarate <=> 2-Oxobutanoate + L-Glutamate (R10991, EC 2.6.1.42). Catalysed by branched-chain amino acid aminotransferase: bcaT.
  (R)-Lipoate <=> Enzyme N6-(lipoyl)lysine. ATP + (R)-Lipoate + [Lipoyl-carrier protein]-L-lysine <=> Protein N6-(lipoyl)lysine + AMP + Diphosphate (R11143, EC 6.3.1.20). Catalysed by lipoate---protein ligase: SpyM3_0666, lplA.
  Acyl-[acyl-carrier protein] <=> Acyl phosphate. Acyl-[acyl-carrier protein] + Orthophosphate <=> Acyl phosphate + Acyl-carrier protein (R12240, EC 2.3.1.274). Catalysed by phosphate acyltransferase: plsX (SpyM3_0017).
  (R)-Lipoate <=> Lipoylprotein. ATP + (R)-Lipoate + Glycine cleavage system H <=> Lipoylprotein + AMP + Diphosphate (R12433, EC 6.3.1.20). Catalysed by lipoate---protein ligase: SpyM3_0666, lplA.
  Dihydrolipoate <=> Dihydrolipoyl-AMP. ATP + Dihydrolipoate <=> Dihydrolipoyl-AMP + Diphosphate (R12434). Catalysed by lipoate---protein ligase: SpyM3_0666, lplA.
  Daidzin <=> Daidzein. Daidzin + H2O <=> Daidzein + beta-D-Glucose (R13051, EC 3.2.1.21). Catalysed by beta-glucosidase: SpyM3_1293.
  Acyl-[acyl-carrier protein] + Malonyl-[acyl-carrier protein] <=> 3-Oxoacyl-[acyl-carrier protein] + CO2 + Acyl-carrier protein (R02768, EC 2.3.1.179). Catalysed by 3-oxoacyl-[acyl-carrier-protein] synthase II: fabF.

## Other genes on the map
  SpyM3_0114: hypothetical protein [K02107]
  SpyM3_0494: putative proton-translocating ATPase subunit a [K02108]
  SpyM3_0495: putative putative proton-translocating ATPase subunit b [K02109]
  SpyM3_0493: putative H+-transporting ATP synthase chain C [K02110]
  SpyM3_0497: putative putative proton-translocating ATPase alpha subunit [K02111; EC 7.1.2.2, 7.2.2.1]
  SpyM3_0499: putative proton-translocating ATPase beta subunit [K02112; EC 7.1.2.2, 7.2.2.1]
  SpyM3_0496: putative proton-translocating ATPase delta subunit [K02113]
  SpyM3_0500: putative proton-translocating ATPase epsilon subunit [K02114]
  SpyM3_0498: putative proton-translocating ATPase gamma subunit [K02115]
  ntpA (SpyM3_0120): putative V-type Na+ -ATPase alpha subunit [K02117; EC 7.1.2.2, 7.2.2.1]
  ntpB (SpyM3_0121): putative V-type Na+ -ATPase subunit B [K02118]
  ntpC (SpyM3_0118): putative V-type Na+ -ATPase subunit C [K02119]
  ntpD (SpyM3_0122): putative V-type Na+ -ATPase subunit D [K02120]
  ntpE (SpyM3_0117): putative V-type Na+ -ATPase subunit E [K02121]
  ntpG (SpyM3_0119): putative V-type Na+ -ATPase subunit G [K02122]
  ntpI (SpyM3_0115): V-type Na+ -ATPase subunit I [K02123]
  ntpK (SpyM3_0116): V-type Na+ -ATPase subunit K [K02124]
  nagB (SpyM3_1065): putative N-acetylglucosamine-6-phosphate isomerase [K02564; EC 3.5.99.6]
  pbp1B (SpyM3_0074): putative penicillin-binding protein 1b [K03693]
  pbp1A (SpyM3_1390): putative penicillin-binding protein 1A [K05366; EC 2.4.99.28, 3.4.16.4]
  dacA (SpyM3_0214): putative D-alanyl-D-alanine carboxypeptidase [K07258; EC 3.4.16.4]
  SpyM3_0755: putative D,D-carboxypeptidase, penicillin-binding protein [K07258; EC 3.4.16.4]
  SpyM3_1535: putative D,D-carboxypeptidase [K07260; EC 3.4.17.14]
  pbp2A (SpyM3_1758): penicillin-binding protein 2a [K12555; EC 2.4.99.28, 3.4.16.4]
  pbp2X (SpyM3_1401): putative penicillin binding protein 2X [K12556]

## Modules complete in this genome
  Cysteine biosynthesis, serine => cysteine (M00021)
  Shikimate pathway, phosphoenolpyruvate + erythrose-4P => chorismate (M00022)
  C10-C20 isoprenoid biosynthesis, bacteria (M00364)
  De novo purine biosynthesis, PRPP + glutamine => IMP (M00048)
  C1-unit interconversion, prokaryotes (M00140)
  Histidine degradation, histidine => N-formiminoglutamate => glutamate (M00045)
  Glycolysis, core module involving three-carbon compounds (M00002)
  PRPP biosynthesis, ribose-5P => PRPP (M00005)
  Glycolysis (Embden-Meyerhof pathway), glucose => pyruvate (M00001)
  Pentose phosphate pathway, non-oxidative phase, fructose-6P => ribose-5P (M00007)
  Proline biosynthesis, glutamate => proline (M00015)
  Coenzyme A biosynthesis, pantothenate => CoA (M00120)
  UDP-Glc biosynthesis, Glc => UDP-Glc (M00549)
  Ascorbate degradation, ascorbate => D-xylulose-5P (M00550)
  F-type ATPase, prokaryotes and chloroplasts (M00157)
  V/A-type ATPase, prokaryotes (M00159)
  Phosphate acetyltransferase-acetate kinase pathway, acetyl-CoA => acetate (M00579)
  Fatty acid biosynthesis, initiation (M00082)
  Fatty acid biosynthesis, elongation (M00083)
  Pyruvate oxidation, pyruvate => acetyl-CoA (M00307)
  dTDP-L-Rha biosynthesis, Glc-1P => dTDP-L-Rha (M00793)
  UDP-GlcNAc biosynthesis, prokaryotes, Fru-6P => UDP-GlcNAc (M00909)
  UDP-MurNAc biosynthesis, Fru-6P => UDP-MurNAc (M00995)

## Related pathways
  Glycolysis / Gluconeogenesis; Citrate cycle (TCA cycle); Pentose phosphate pathway; Pentose and glucuronate interconversions; Fructose and mannose metabolism; Galactose metabolism; Ascorbate and aldarate metabolism; Fatty acid biosynthesis; Fatty acid degradation; Oxidative phosphorylation; Arginine biosynthesis; Purine metabolism; Pyrimidine metabolism; Alanine, aspartate and glutamate metabolism; Glycine, serine and threonine metabolism; Cysteine and methionine metabolism; Valine, leucine and isoleucine degradation; Valine, leucine and isoleucine biosynthesis; Lysine degradation; Arginine and proline metabolism; Carbapenem biosynthesis; Histidine metabolism; Tyrosine metabolism; Benzoate degradation; Tryptophan metabolism; Phenylalanine, tyrosine and tryptophan biosynthesis; Taurine and hypotaurine metabolism; Selenocompound metabolism; Cyanoamino acid metabolism; D-Amino acid metabolism; Glutathione metabolism; Starch and sucrose metabolism; Other glycan degradation; Amino sugar and nucleotide sugar metabolism; Streptomycin biosynthesis; Polyketide sugar unit biosynthesis; Acarbose and validamycin biosynthesis; O-Antigen nucleotide sugar biosynthesis; O-Antigen repeat unit biosynthesis; Exopolysaccharide biosynthesis; Peptidoglycan biosynthesis; Teichoic acid biosynthesis; Glycerolipid metabolism; Inositol phosphate metabolism; Glycerophospholipid metabolism; Pyruvate metabolism; Xylene degradation; Chloroalkane and chloroalkene degradation; Naphthalene degradation; Aminobenzoate degradation; Glyoxylate and dicarboxylate metabolism; Propanoate metabolism; Styrene degradation; Butanoate metabolism; One carbon pool by folate; Methane metabolism; Carbon fixation by Calvin cycle; Other carbon fixation pathways; Thiamine metabolism; Riboflavin metabolism; Vitamin B6 metabolism; Nicotinate and nicotinamide metabolism; Pantothenate and CoA biosynthesis; Biotin metabolism; Lipoic acid metabolism; Folate biosynthesis; Terpenoid backbone biosynthesis; Nitrogen metabolism; Sulfur metabolism; Degradation of flavonoids; Biosynthesis of various plant secondary metabolites
